Organism: Homo sapiens

Associated metabolites:
TG(18:3(6Z,9Z,12Z)/18:1(11Z)/20:3n6); TG(18:3(6Z,9Z,12Z)/18:1(11Z)/20:4(5Z,8Z,11Z,14Z)); TG(18:3(6Z,9Z,12Z)/18:1(11Z)/22:2(13Z,16Z)); TG(18:3(6Z,9Z,12Z)/18:1(11Z)/22:4(7Z,10Z,13Z,16Z)); TG(18:3(6Z,9Z,12Z)/18:1(11Z)/22:5(4Z,7Z,10Z,13Z,16Z)); TG(18:3(6Z,9Z,12Z)/18:1(11Z)/18:3(9Z,12Z,15Z)); TG(18:3(6Z,9Z,12Z)/18:1(11Z)/18:4(6Z,9Z,12Z,15Z)); TG(18:3(6Z,9Z,12Z)/18:1(11Z)/20:4(8Z,11Z,14Z,17Z)); TG(18:3(6Z,9Z,12Z)/18:1(11Z)/20:5(5Z,8Z,11Z,14Z,17Z)); TG(18:3(6Z,9Z,12Z)/18:1(11Z)/22:5(7Z,10Z,13Z,16Z,19Z)); TG(18:3(6Z,9Z,12Z)/18:1(11Z)/22:6(4Z,7Z,10Z,13Z,16Z,19Z)); TG(18:3(6Z,9Z,12Z)/18:1(11Z)/O-18:0); TG(18:3(6Z,9Z,12Z)/18:1(9Z)/18:3(6Z,9Z,12Z)); TG(18:3(6Z,9Z,12Z)/18:1(9Z)/20:2n6); TG(18:3(6Z,9Z,12Z)/18:1(9Z)/20:3n6); TG(18:3(6Z,9Z,12Z)/18:1(9Z)/20:4(5Z,8Z,11Z,14Z)); TG(18:3(6Z,9Z,12Z)/18:1(9Z)/22:2(13Z,16Z)); TG(18:3(6Z,9Z,12Z)/18:1(9Z)/22:4(7Z,10Z,13Z,16Z)); TG(18:3(6Z,9Z,12Z)/18:1(9Z)/22:5(4Z,7Z,10Z,13Z,16Z)); TG(18:3(6Z,9Z,12Z)/18:1(9Z)/18:3(9Z,12Z,15Z)); TG(18:3(6Z,9Z,12Z)/18:1(9Z)/18:4(6Z,9Z,12Z,15Z)); TG(18:3(6Z,9Z,12Z)/18:1(9Z)/20:4(8Z,11Z,14Z,17Z)); TG(18:3(6Z,9Z,12Z)/18:1(9Z)/20:5(5Z,8Z,11Z,14Z,17Z)); TG(18:3(6Z,9Z,12Z)/18:1(9Z)/22:5(7Z,10Z,13Z,16Z,19Z)); TG(18:3(6Z,9Z,12Z)/18:1(9Z)/22:6(4Z,7Z,10Z,13Z,16Z,19Z)); TG(18:3(6Z,9Z,12Z)/18:1(9Z)/O-18:0); TG(18:3(6Z,9Z,12Z)/20:1(11Z)/18:3(6Z,9Z,12Z)); TG(18:3(6Z,9Z,12Z)/20:1(11Z)/20:2n6); TG(18:3(6Z,9Z,12Z)/20:1(11Z)/20:3n6); TG(18:3(6Z,9Z,12Z)/20:1(11Z)/20:4(5Z,8Z,11Z,14Z)); TG(18:3(6Z,9Z,12Z)/20:1(11Z)/22:2(13Z,16Z)); TG(18:3(6Z,9Z,12Z)/20:1(11Z)/22:4(7Z,10Z,13Z,16Z)); TG(18:3(6Z,9Z,12Z)/20:1(11Z)/22:5(4Z,7Z,10Z,13Z,16Z)); TG(18:3(6Z,9Z,12Z)/20:1(11Z)/18:3(9Z,12Z,15Z)); TG(18:3(6Z,9Z,12Z)/20:1(11Z)/18:4(6Z,9Z,12Z,15Z)); TG(18:3(6Z,9Z,12Z)/20:1(11Z)/20:4(8Z,11Z,14Z,17Z)); TG(18:3(6Z,9Z,12Z)/20:1(11Z)/20:5(5Z,8Z,11Z,14Z,17Z)); TG(18:3(6Z,9Z,12Z)/20:1(11Z)/22:5(7Z,10Z,13Z,16Z,19Z)); TG(18:3(6Z,9Z,12Z)/20:1(11Z)/22:6(4Z,7Z,10Z,13Z,16Z,19Z)); TG(18:3(6Z,9Z,12Z)/20:1(11Z)/O-18:0); TG(18:3(6Z,9Z,12Z)/20:3(5Z,8Z,11Z)/18:3(6Z,9Z,12Z)); TG(18:3(6Z,9Z,12Z)/20:3(5Z,8Z,11Z)/20:2n6); TG(18:3(6Z,9Z,12Z)/20:3(5Z,8Z,11Z)/20:3n6); TG(18:3(6Z,9Z,12Z)/20:3(5Z,8Z,11Z)/20:4(5Z,8Z,11Z,14Z)); TG(18:3(6Z,9Z,12Z)/20:3(5Z,8Z,11Z)/22:2(13Z,16Z)); TG(18:3(6Z,9Z,12Z)/20:3(5Z,8Z,11Z)/22:4(7Z,10Z,13Z,16Z)); TG(18:3(6Z,9Z,12Z)/20:3(5Z,8Z,11Z)/22:5(4Z,7Z,10Z,13Z,16Z)); TG(18:3(6Z,9Z,12Z)/20:3(5Z,8Z,11Z)/18:3(9Z,12Z,15Z)); TG(18:3(6Z,9Z,12Z)/20:3(5Z,8Z,11Z)/18:4(6Z,9Z,12Z,15Z)); TG(18:3(6Z,9Z,12Z)/20:3(5Z,8Z,11Z)/20:4(8Z,11Z,14Z,17Z)); TG(18:3(6Z,9Z,12Z)/20:3(5Z,8Z,11Z)/20:5(5Z,8Z,11Z,14Z,17Z)); TG(18:3(6Z,9Z,12Z)/20:3(5Z,8Z,11Z)/22:5(7Z,10Z,13Z,16Z,19Z)); TG(18:3(6Z,9Z,12Z)/20:3(5Z,8Z,11Z)/22:6(4Z,7Z,10Z,13Z,16Z,19Z)); TG(18:3(6Z,9Z,12Z)/20:3(5Z,8Z,11Z)/O-18:0); TG(18:3(6Z,9Z,12Z)/22:1(13Z)/18:3(6Z,9Z,12Z)); TG(18:3(6Z,9Z,12Z)/22:1(13Z)/20:2n6); TG(18:3(6Z,9Z,12Z)/22:1(13Z)/20:3n6); TG(18:3(6Z,9Z,12Z)/22:1(13Z)/20:4(5Z,8Z,11Z,14Z)); TG(18:3(6Z,9Z,12Z)/22:1(13Z)/22:2(13Z,16Z)); TG(18:3(6Z,9Z,12Z)/22:1(13Z)/22:4(7Z,10Z,13Z,16Z)); TG(18:3(6Z,9Z,12Z)/22:1(13Z)/22:5(4Z,7Z,10Z,13Z,16Z)); TG(18:3(6Z,9Z,12Z)/22:1(13Z)/18:3(9Z,12Z,15Z)); TG(18:3(6Z,9Z,12Z)/22:1(13Z)/18:4(6Z,9Z,12Z,15Z)); TG(18:3(6Z,9Z,12Z)/22:1(13Z)/20:4(8Z,11Z,14Z,17Z)); TG(18:3(6Z,9Z,12Z)/22:1(13Z)/20:5(5Z,8Z,11Z,14Z,17Z)); TG(18:3(6Z,9Z,12Z)/22:1(13Z)/22:5(7Z,10Z,13Z,16Z,19Z)); TG(18:3(6Z,9Z,12Z)/22:1(13Z)/22:6(4Z,7Z,10Z,13Z,16Z,19Z)); TG(18:3(6Z,9Z,12Z)/22:1(13Z)/O-18:0); TG(18:3(6Z,9Z,12Z)/24:1(15Z)/18:3(6Z,9Z,12Z)); TG(18:3(6Z,9Z,12Z)/24:1(15Z)/20:2n6); TG(18:3(6Z,9Z,12Z)/24:1(15Z)/20:3n6); TG(18:3(6Z,9Z,12Z)/24:1(15Z)/20:4(5Z,8Z,11Z,14Z)); TG(18:3(6Z,9Z,12Z)/24:1(15Z)/22:2(13Z,16Z)); TG(18:3(6Z,9Z,12Z)/24:1(15Z)/22:4(7Z,10Z,13Z,16Z)); TG(18:3(6Z,9Z,12Z)/24:1(15Z)/22:5(4Z,7Z,10Z,13Z,16Z)); TG(18:3(6Z,9Z,12Z)/24:1(15Z)/18:3(9Z,12Z,15Z)); TG(18:3(6Z,9Z,12Z)/24:1(15Z)/18:4(6Z,9Z,12Z,15Z)); TG(18:3(6Z,9Z,12Z)/24:1(15Z)/20:4(8Z,11Z,14Z,17Z)); TG(18:3(6Z,9Z,12Z)/24:1(15Z)/20:5(5Z,8Z,11Z,14Z,17Z)); TG(18:3(6Z,9Z,12Z)/24:1(15Z)/22:5(7Z,10Z,13Z,16Z,19Z)); TG(18:3(6Z,9Z,12Z)/24:1(15Z)/22:6(4Z,7Z,10Z,13Z,16Z,19Z)); TG(18:3(6Z,9Z,12Z)/24:1(15Z)/O-18:0); TG(18:3(6Z,9Z,12Z)/18:2(9Z,12Z)/18:3(6Z,9Z,12Z)); TG(18:3(6Z,9Z,12Z)/18:2(9Z,12Z)/20:2n6); TG(18:3(6Z,9Z,12Z)/18:2(9Z,12Z)/20:3n6); TG(18:3(6Z,9Z,12Z)/18:2(9Z,12Z)/20:4(5Z,8Z,11Z,14Z)); TG(18:3(6Z,9Z,12Z)/18:2(9Z,12Z)/22:2(13Z,16Z)); TG(18:3(6Z,9Z,12Z)/18:2(9Z,12Z)/22:4(7Z,10Z,13Z,16Z)); TG(18:3(6Z,9Z,12Z)/18:2(9Z,12Z)/22:5(4Z,7Z,10Z,13Z,16Z)); TG(18:3(6Z,9Z,12Z)/18:2(9Z,12Z)/18:3(9Z,12Z,15Z)); TG(18:3(6Z,9Z,12Z)/18:2(9Z,12Z)/18:4(6Z,9Z,12Z,15Z)); TG(18:3(6Z,9Z,12Z)/18:2(9Z,12Z)/20:4(8Z,11Z,14Z,17Z)); TG(18:3(6Z,9Z,12Z)/18:2(9Z,12Z)/20:5(5Z,8Z,11Z,14Z,17Z)); TG(18:3(6Z,9Z,12Z)/18:2(9Z,12Z)/22:5(7Z,10Z,13Z,16Z,19Z)); TG(18:3(6Z,9Z,12Z)/18:2(9Z,12Z)/22:6(4Z,7Z,10Z,13Z,16Z,19Z)); TG(18:3(6Z,9Z,12Z)/18:2(9Z,12Z)/O-18:0); TG(18:3(6Z,9Z,12Z)/18:3(6Z,9Z,12Z)/18:3(6Z,9Z,12Z)); TG(18:3(6Z,9Z,12Z)/18:3(6Z,9Z,12Z)/20:2n6); TG(18:3(6Z,9Z,12Z)/18:3(6Z,9Z,12Z)/20:3n6); TG(18:3(6Z,9Z,12Z)/18:3(6Z,9Z,12Z)/20:4(5Z,8Z,11Z,14Z)); TG(18:3(6Z,9Z,12Z)/18:3(6Z,9Z,12Z)/22:2(13Z,16Z)); TG(18:3(6Z,9Z,12Z)/18:3(6Z,9Z,12Z)/22:4(7Z,10Z,13Z,16Z)); TG(18:3(6Z,9Z,12Z)/18:3(6Z,9Z,12Z)/22:5(4Z,7Z,10Z,13Z,16Z)); TG(18:3(6Z,9Z,12Z)/18:3(6Z,9Z,12Z)/18:3(9Z,12Z,15Z)); TG(18:3(6Z,9Z,12Z)/18:3(6Z,9Z,12Z)/18:4(6Z,9Z,12Z,15Z)); TG(18:3(6Z,9Z,12Z)/18:3(6Z,9Z,12Z)/20:4(8Z,11Z,14Z,17Z)); TG(18:3(6Z,9Z,12Z)/18:3(6Z,9Z,12Z)/20:5(5Z,8Z,11Z,14Z,17Z)); TG(18:3(6Z,9Z,12Z)/18:3(6Z,9Z,12Z)/22:5(7Z,10Z,13Z,16Z,19Z)); TG(18:3(6Z,9Z,12Z)/18:3(6Z,9Z,12Z)/22:6(4Z,7Z,10Z,13Z,16Z,19Z)); TG(18:3(6Z,9Z,12Z)/18:3(6Z,9Z,12Z)/O-18:0); TG(18:3(6Z,9Z,12Z)/20:2n6/18:3(6Z,9Z,12Z)); TG(18:3(6Z,9Z,12Z)/20:2n6/20:2n6); TG(18:3(6Z,9Z,12Z)/20:2n6/20:3n6); TG(18:3(6Z,9Z,12Z)/20:2n6/20:4(5Z,8Z,11Z,14Z)); TG(18:3(6Z,9Z,12Z)/20:2n6/22:2(13Z,16Z)); TG(18:3(6Z,9Z,12Z)/20:2n6/22:4(7Z,10Z,13Z,16Z)); TG(18:3(6Z,9Z,12Z)/20:2n6/22:5(4Z,7Z,10Z,13Z,16Z)); TG(18:3(6Z,9Z,12Z)/20:2n6/18:3(9Z,12Z,15Z)); TG(18:3(6Z,9Z,12Z)/20:2n6/18:4(6Z,9Z,12Z,15Z)); TG(18:3(6Z,9Z,12Z)/20:2n6/20:4(8Z,11Z,14Z,17Z)); TG(18:3(6Z,9Z,12Z)/20:2n6/20:5(5Z,8Z,11Z,14Z,17Z)); TG(18:3(6Z,9Z,12Z)/20:2n6/22:5(7Z,10Z,13Z,16Z,19Z)); TG(18:3(6Z,9Z,12Z)/20:2n6/22:6(4Z,7Z,10Z,13Z,16Z,19Z)); TG(18:3(6Z,9Z,12Z)/20:2n6/O-18:0); TG(18:3(6Z,9Z,12Z)/20:3n6/18:3(6Z,9Z,12Z)); TG(18:3(6Z,9Z,12Z)/20:3n6/20:2n6); TG(18:3(6Z,9Z,12Z)/20:3n6/20:3n6); TG(18:3(6Z,9Z,12Z)/20:3n6/20:4(5Z,8Z,11Z,14Z)); TG(18:3(6Z,9Z,12Z)/20:3n6/22:2(13Z,16Z)); TG(18:3(6Z,9Z,12Z)/20:3n6/22:4(7Z,10Z,13Z,16Z)); TG(18:3(6Z,9Z,12Z)/20:3n6/22:5(4Z,7Z,10Z,13Z,16Z)); TG(18:3(6Z,9Z,12Z)/20:3n6/18:3(9Z,12Z,15Z)); TG(18:3(6Z,9Z,12Z)/20:3n6/18:4(6Z,9Z,12Z,15Z)); TG(18:3(6Z,9Z,12Z)/20:3n6/20:4(8Z,11Z,14Z,17Z)); TG(18:3(6Z,9Z,12Z)/20:3n6/20:5(5Z,8Z,11Z,14Z,17Z)); TG(18:3(6Z,9Z,12Z)/20:3n6/22:5(7Z,10Z,13Z,16Z,19Z)); TG(18:3(6Z,9Z,12Z)/20:3n6/22:6(4Z,7Z,10Z,13Z,16Z,19Z)); TG(18:3(6Z,9Z,12Z)/20:3n6/O-18:0); TG(18:3(6Z,9Z,12Z)/20:4(5Z,8Z,11Z,14Z)/18:3(6Z,9Z,12Z)); TG(18:3(6Z,9Z,12Z)/20:4(5Z,8Z,11Z,14Z)/20:2n6); TG(18:3(6Z,9Z,12Z)/20:4(5Z,8Z,11Z,14Z)/20:3n6); TG(18:3(6Z,9Z,12Z)/20:4(5Z,8Z,11Z,14Z)/20:4(5Z,8Z,11Z,14Z)); TG(18:3(6Z,9Z,12Z)/20:4(5Z,8Z,11Z,14Z)/22:2(13Z,16Z)); TG(18:3(6Z,9Z,12Z)/20:4(5Z,8Z,11Z,14Z)/22:4(7Z,10Z,13Z,16Z)); TG(18:3(6Z,9Z,12Z)/20:4(5Z,8Z,11Z,14Z)/22:5(4Z,7Z,10Z,13Z,16Z)); TG(18:3(6Z,9Z,12Z)/20:4(5Z,8Z,11Z,14Z)/18:3(9Z,12Z,15Z)); TG(18:3(6Z,9Z,12Z)/20:4(5Z,8Z,11Z,14Z)/18:4(6Z,9Z,12Z,15Z)); TG(18:3(6Z,9Z,12Z)/20:4(5Z,8Z,11Z,14Z)/20:4(8Z,11Z,14Z,17Z)); TG(18:3(6Z,9Z,12Z)/20:4(5Z,8Z,11Z,14Z)/20:5(5Z,8Z,11Z,14Z,17Z)); TG(18:3(6Z,9Z,12Z)/20:4(5Z,8Z,11Z,14Z)/22:5(7Z,10Z,13Z,16Z,19Z)); TG(18:3(6Z,9Z,12Z)/20:4(5Z,8Z,11Z,14Z)/22:6(4Z,7Z,10Z,13Z,16Z,19Z)); TG(18:3(6Z,9Z,12Z)/20:4(5Z,8Z,11Z,14Z)/O-18:0); TG(18:3(6Z,9Z,12Z)/22:2(13Z,16Z)/18:3(6Z,9Z,12Z)); TG(18:3(6Z,9Z,12Z)/22:2(13Z,16Z)/20:2n6); TG(18:3(6Z,9Z,12Z)/22:2(13Z,16Z)/20:3n6); TG(18:3(6Z,9Z,12Z)/22:2(13Z,16Z)/20:4(5Z,8Z,11Z,14Z)); TG(18:3(6Z,9Z,12Z)/22:2(13Z,16Z)/22:2(13Z,16Z)); TG(18:3(6Z,9Z,12Z)/22:2(13Z,16Z)/22:4(7Z,10Z,13Z,16Z)); TG(18:3(6Z,9Z,12Z)/22:2(13Z,16Z)/22:5(4Z,7Z,10Z,13Z,16Z)); TG(18:3(6Z,9Z,12Z)/22:2(13Z,16Z)/18:3(9Z,12Z,15Z)); TG(18:3(6Z,9Z,12Z)/22:2(13Z,16Z)/18:4(6Z,9Z,12Z,15Z)); TG(18:3(6Z,9Z,12Z)/22:2(13Z,16Z)/20:4(8Z,11Z,14Z,17Z)); TG(18:3(6Z,9Z,12Z)/22:2(13Z,16Z)/20:5(5Z,8Z,11Z,14Z,17Z)); TG(18:3(6Z,9Z,12Z)/22:2(13Z,16Z)/22:5(7Z,10Z,13Z,16Z,19Z)); TG(18:3(6Z,9Z,12Z)/22:2(13Z,16Z)/22:6(4Z,7Z,10Z,13Z,16Z,19Z)); TG(18:3(6Z,9Z,12Z)/22:2(13Z,16Z)/O-18:0); TG(18:3(6Z,9Z,12Z)/22:4(7Z,10Z,13Z,16Z)/18:3(6Z,9Z,12Z)); TG(18:3(6Z,9Z,12Z)/22:4(7Z,10Z,13Z,16Z)/20:2n6); TG(18:3(6Z,9Z,12Z)/22:4(7Z,10Z,13Z,16Z)/20:3n6); TG(18:3(6Z,9Z,12Z)/22:4(7Z,10Z,13Z,16Z)/20:4(5Z,8Z,11Z,14Z)); TG(18:3(6Z,9Z,12Z)/22:4(7Z,10Z,13Z,16Z)/22:2(13Z,16Z)); TG(18:3(6Z,9Z,12Z)/22:4(7Z,10Z,13Z,16Z)/22:4(7Z,10Z,13Z,16Z)); TG(18:3(6Z,9Z,12Z)/22:4(7Z,10Z,13Z,16Z)/22:5(4Z,7Z,10Z,13Z,16Z)); TG(18:3(6Z,9Z,12Z)/22:4(7Z,10Z,13Z,16Z)/18:3(9Z,12Z,15Z)); TG(18:3(6Z,9Z,12Z)/22:4(7Z,10Z,13Z,16Z)/18:4(6Z,9Z,12Z,15Z)); TG(18:3(6Z,9Z,12Z)/22:4(7Z,10Z,13Z,16Z)/20:4(8Z,11Z,14Z,17Z)); TG(18:3(6Z,9Z,12Z)/22:4(7Z,10Z,13Z,16Z)/20:5(5Z,8Z,11Z,14Z,17Z)); TG(18:3(6Z,9Z,12Z)/22:4(7Z,10Z,13Z,16Z)/22:5(7Z,10Z,13Z,16Z,19Z)); TG(18:3(6Z,9Z,12Z)/22:4(7Z,10Z,13Z,16Z)/22:6(4Z,7Z,10Z,13Z,16Z,19Z)); TG(18:3(6Z,9Z,12Z)/22:4(7Z,10Z,13Z,16Z)/O-18:0); TG(18:3(6Z,9Z,12Z)/22:5(4Z,7Z,10Z,13Z,16Z)/18:3(6Z,9Z,12Z)); TG(18:3(6Z,9Z,12Z)/22:5(4Z,7Z,10Z,13Z,16Z)/20:2n6); TG(18:3(6Z,9Z,12Z)/22:5(4Z,7Z,10Z,13Z,16Z)/20:3n6); TG(18:3(6Z,9Z,12Z)/22:5(4Z,7Z,10Z,13Z,16Z)/20:4(5Z,8Z,11Z,14Z)); TG(18:3(6Z,9Z,12Z)/22:5(4Z,7Z,10Z,13Z,16Z)/22:2(13Z,16Z)); TG(18:3(6Z,9Z,12Z)/22:5(4Z,7Z,10Z,13Z,16Z)/22:4(7Z,10Z,13Z,16Z)); TG(18:3(6Z,9Z,12Z)/22:5(4Z,7Z,10Z,13Z,16Z)/22:5(4Z,7Z,10Z,13Z,16Z)); TG(18:3(6Z,9Z,12Z)/22:5(4Z,7Z,10Z,13Z,16Z)/18:3(9Z,12Z,15Z)); TG(18:3(6Z,9Z,12Z)/22:5(4Z,7Z,10Z,13Z,16Z)/18:4(6Z,9Z,12Z,15Z)); TG(18:3(6Z,9Z,12Z)/22:5(4Z,7Z,10Z,13Z,16Z)/20:4(8Z,11Z,14Z,17Z)); TG(18:3(6Z,9Z,12Z)/22:5(4Z,7Z,10Z,13Z,16Z)/20:5(5Z,8Z,11Z,14Z,17Z)); TG(18:3(6Z,9Z,12Z)/22:5(4Z,7Z,10Z,13Z,16Z)/22:5(7Z,10Z,13Z,16Z,19Z)); TG(18:3(6Z,9Z,12Z)/22:5(4Z,7Z,10Z,13Z,16Z)/22:6(4Z,7Z,10Z,13Z,16Z,19Z)); TG(18:3(6Z,9Z,12Z)/22:5(4Z,7Z,10Z,13Z,16Z)/O-18:0); TG(18:3(6Z,9Z,12Z)/18:3(9Z,12Z,15Z)/18:3(6Z,9Z,12Z)); TG(18:3(6Z,9Z,12Z)/18:3(9Z,12Z,15Z)/20:2n6); TG(18:3(6Z,9Z,12Z)/18:3(9Z,12Z,15Z)/20:3n6); TG(18:3(6Z,9Z,12Z)/18:3(9Z,12Z,15Z)/20:4(5Z,8Z,11Z,14Z)); TG(18:3(6Z,9Z,12Z)/18:3(9Z,12Z,15Z)/22:2(13Z,16Z)); TG(18:3(6Z,9Z,12Z)/18:3(9Z,12Z,15Z)/22:4(7Z,10Z,13Z,16Z)); TG(18:3(6Z,9Z,12Z)/18:3(9Z,12Z,15Z)/22:5(4Z,7Z,10Z,13Z,16Z)); TG(18:3(6Z,9Z,12Z)/18:3(9Z,12Z,15Z)/18:3(9Z,12Z,15Z)); TG(18:3(6Z,9Z,12Z)/18:3(9Z,12Z,15Z)/18:4(6Z,9Z,12Z,15Z)); TG(18:3(6Z,9Z,12Z)/18:3(9Z,12Z,15Z)/20:4(8Z,11Z,14Z,17Z)); TG(18:3(6Z,9Z,12Z)/18:3(9Z,12Z,15Z)/20:5(5Z,8Z,11Z,14Z,17Z)); TG(18:3(6Z,9Z,12Z)/18:3(9Z,12Z,15Z)/22:5(7Z,10Z,13Z,16Z,19Z)); TG(18:3(6Z,9Z,12Z)/18:3(9Z,12Z,15Z)/22:6(4Z,7Z,10Z,13Z,16Z,19Z)); TG(18:3(6Z,9Z,12Z)/18:3(9Z,12Z,15Z)/O-18:0); TG(18:3(6Z,9Z,12Z)/18:4(6Z,9Z,12Z,15Z)/18:3(6Z,9Z,12Z)); TG(18:3(6Z,9Z,12Z)/18:4(6Z,9Z,12Z,15Z)/20:2n6); TG(18:3(6Z,9Z,12Z)/18:4(6Z,9Z,12Z,15Z)/20:3n6); TG(18:3(6Z,9Z,12Z)/18:4(6Z,9Z,12Z,15Z)/20:4(5Z,8Z,11Z,14Z)); TG(18:3(6Z,9Z,12Z)/18:4(6Z,9Z,12Z,15Z)/22:2(13Z,16Z)); TG(18:3(6Z,9Z,12Z)/18:4(6Z,9Z,12Z,15Z)/22:4(7Z,10Z,13Z,16Z)); TG(18:3(6Z,9Z,12Z)/18:4(6Z,9Z,12Z,15Z)/22:5(4Z,7Z,10Z,13Z,16Z)); TG(18:3(6Z,9Z,12Z)/18:4(6Z,9Z,12Z,15Z)/18:3(9Z,12Z,15Z)); TG(18:3(6Z,9Z,12Z)/18:4(6Z,9Z,12Z,15Z)/18:4(6Z,9Z,12Z,15Z)); TG(18:3(6Z,9Z,12Z)/18:4(6Z,9Z,12Z,15Z)/20:4(8Z,11Z,14Z,17Z)); TG(18:3(6Z,9Z,12Z)/18:4(6Z,9Z,12Z,15Z)/20:5(5Z,8Z,11Z,14Z,17Z)); TG(18:3(6Z,9Z,12Z)/18:4(6Z,9Z,12Z,15Z)/22:5(7Z,10Z,13Z,16Z,19Z)); TG(18:3(6Z,9Z,12Z)/18:4(6Z,9Z,12Z,15Z)/22:6(4Z,7Z,10Z,13Z,16Z,19Z)); TG(18:3(6Z,9Z,12Z)/18:4(6Z,9Z,12Z,15Z)/O-18:0); TG(18:3(6Z,9Z,12Z)/20:4(8Z,11Z,14Z,17Z)/18:3(6Z,9Z,12Z)); TG(18:3(6Z,9Z,12Z)/20:4(8Z,11Z,14Z,17Z)/20:2n6); TG(18:3(6Z,9Z,12Z)/20:4(8Z,11Z,14Z,17Z)/20:3n6); TG(18:3(6Z,9Z,12Z)/20:4(8Z,11Z,14Z,17Z)/20:4(5Z,8Z,11Z,14Z)); TG(18:3(6Z,9Z,12Z)/20:4(8Z,11Z,14Z,17Z)/22:2(13Z,16Z)); TG(18:3(6Z,9Z,12Z)/20:4(8Z,11Z,14Z,17Z)/22:4(7Z,10Z,13Z,16Z)); TG(18:3(6Z,9Z,12Z)/20:4(8Z,11Z,14Z,17Z)/22:5(4Z,7Z,10Z,13Z,16Z)); TG(18:3(6Z,9Z,12Z)/20:4(8Z,11Z,14Z,17Z)/18:3(9Z,12Z,15Z)); TG(18:3(6Z,9Z,12Z)/20:4(8Z,11Z,14Z,17Z)/18:4(6Z,9Z,12Z,15Z)); TG(18:3(6Z,9Z,12Z)/20:4(8Z,11Z,14Z,17Z)/20:4(8Z,11Z,14Z,17Z)); TG(18:3(6Z,9Z,12Z)/20:4(8Z,11Z,14Z,17Z)/20:5(5Z,8Z,11Z,14Z,17Z)); TG(18:3(6Z,9Z,12Z)/20:4(8Z,11Z,14Z,17Z)/22:5(7Z,10Z,13Z,16Z,19Z)); TG(18:3(6Z,9Z,12Z)/20:4(8Z,11Z,14Z,17Z)/22:6(4Z,7Z,10Z,13Z,16Z,19Z)); TG(18:3(6Z,9Z,12Z)/20:4(8Z,11Z,14Z,17Z)/O-18:0); TG(18:3(6Z,9Z,12Z)/20:5(5Z,8Z,11Z,14Z,17Z)/18:3(6Z,9Z,12Z)); TG(18:3(6Z,9Z,12Z)/20:5(5Z,8Z,11Z,14Z,17Z)/20:2n6); TG(18:3(6Z,9Z,12Z)/20:5(5Z,8Z,11Z,14Z,17Z)/20:3n6); TG(18:3(6Z,9Z,12Z)/20:5(5Z,8Z,11Z,14Z,17Z)/20:4(5Z,8Z,11Z,14Z)); TG(18:3(6Z,9Z,12Z)/20:5(5Z,8Z,11Z,14Z,17Z)/22:2(13Z,16Z)); TG(18:3(6Z,9Z,12Z)/20:5(5Z,8Z,11Z,14Z,17Z)/22:4(7Z,10Z,13Z,16Z)); TG(18:3(6Z,9Z,12Z)/20:5(5Z,8Z,11Z,14Z,17Z)/22:5(4Z,7Z,10Z,13Z,16Z)); TG(18:3(6Z,9Z,12Z)/20:5(5Z,8Z,11Z,14Z,17Z)/18:3(9Z,12Z,15Z)); TG(18:3(6Z,9Z,12Z)/20:5(5Z,8Z,11Z,14Z,17Z)/18:4(6Z,9Z,12Z,15Z)); TG(18:3(6Z,9Z,12Z)/20:5(5Z,8Z,11Z,14Z,17Z)/20:4(8Z,11Z,14Z,17Z)); TG(18:3(6Z,9Z,12Z)/20:5(5Z,8Z,11Z,14Z,17Z)/20:5(5Z,8Z,11Z,14Z,17Z)); TG(18:3(6Z,9Z,12Z)/20:5(5Z,8Z,11Z,14Z,17Z)/22:5(7Z,10Z,13Z,16Z,19Z)); TG(18:3(6Z,9Z,12Z)/20:5(5Z,8Z,11Z,14Z,17Z)/22:6(4Z,7Z,10Z,13Z,16Z,19Z)); TG(18:3(6Z,9Z,12Z)/20:5(5Z,8Z,11Z,14Z,17Z)/O-18:0); TG(18:3(6Z,9Z,12Z)/22:5(7Z,10Z,13Z,16Z,19Z)/18:3(6Z,9Z,12Z)); TG(18:3(6Z,9Z,12Z)/22:5(7Z,10Z,13Z,16Z,19Z)/20:2n6); TG(18:3(6Z,9Z,12Z)/22:5(7Z,10Z,13Z,16Z,19Z)/20:3n6); TG(18:3(6Z,9Z,12Z)/22:5(7Z,10Z,13Z,16Z,19Z)/20:4(5Z,8Z,11Z,14Z)); TG(18:3(6Z,9Z,12Z)/22:5(7Z,10Z,13Z,16Z,19Z)/22:2(13Z,16Z)); TG(18:3(6Z,9Z,12Z)/22:5(7Z,10Z,13Z,16Z,19Z)/22:4(7Z,10Z,13Z,16Z)); TG(18:3(6Z,9Z,12Z)/22:5(7Z,10Z,13Z,16Z,19Z)/22:5(4Z,7Z,10Z,13Z,16Z)); TG(18:3(6Z,9Z,12Z)/22:5(7Z,10Z,13Z,16Z,19Z)/18:3(9Z,12Z,15Z)); TG(18:3(6Z,9Z,12Z)/22:5(7Z,10Z,13Z,16Z,19Z)/18:4(6Z,9Z,12Z,15Z)); TG(18:3(6Z,9Z,12Z)/22:5(7Z,10Z,13Z,16Z,19Z)/20:4(8Z,11Z,14Z,17Z)); TG(18:3(6Z,9Z,12Z)/22:5(7Z,10Z,13Z,16Z,19Z)/20:5(5Z,8Z,11Z,14Z,17Z)); TG(18:3(6Z,9Z,12Z)/22:5(7Z,10Z,13Z,16Z,19Z)/22:5(7Z,10Z,13Z,16Z,19Z)); TG(18:3(6Z,9Z,12Z)/22:5(7Z,10Z,13Z,16Z,19Z)/22:6(4Z,7Z,10Z,13Z,16Z,19Z)); TG(18:3(6Z,9Z,12Z)/22:5(7Z,10Z,13Z,16Z,19Z)/O-18:0); TG(18:3(6Z,9Z,12Z)/22:6(4Z,7Z,10Z,13Z,16Z,19Z)/18:3(6Z,9Z,12Z)); TG(18:3(6Z,9Z,12Z)/22:6(4Z,7Z,10Z,13Z,16Z,19Z)/20:2n6); TG(18:3(6Z,9Z,12Z)/22:6(4Z,7Z,10Z,13Z,16Z,19Z)/20:3n6); TG(18:3(6Z,9Z,12Z)/22:6(4Z,7Z,10Z,13Z,16Z,19Z)/20:4(5Z,8Z,11Z,14Z)); TG(18:3(6Z,9Z,12Z)/22:6(4Z,7Z,10Z,13Z,16Z,19Z)/22:2(13Z,16Z)); TG(18:3(6Z,9Z,12Z)/22:6(4Z,7Z,10Z,13Z,16Z,19Z)/22:4(7Z,10Z,13Z,16Z)); TG(18:3(6Z,9Z,12Z)/22:6(4Z,7Z,10Z,13Z,16Z,19Z)/22:5(4Z,7Z,10Z,13Z,16Z)); TG(18:3(6Z,9Z,12Z)/22:6(4Z,7Z,10Z,13Z,16Z,19Z)/18:3(9Z,12Z,15Z)); TG(18:3(6Z,9Z,12Z)/22:6(4Z,7Z,10Z,13Z,16Z,19Z)/18:4(6Z,9Z,12Z,15Z)); TG(18:3(6Z,9Z,12Z)/22:6(4Z,7Z,10Z,13Z,16Z,19Z)/20:4(8Z,11Z,14Z,17Z)); TG(18:3(6Z,9Z,12Z)/22:6(4Z,7Z,10Z,13Z,16Z,19Z)/20:5(5Z,8Z,11Z,14Z,17Z)); TG(18:3(6Z,9Z,12Z)/22:6(4Z,7Z,10Z,13Z,16Z,19Z)/22:5(7Z,10Z,13Z,16Z,19Z)); TG(18:3(6Z,9Z,12Z)/22:6(4Z,7Z,10Z,13Z,16Z,19Z)/22:6(4Z,7Z,10Z,13Z,16Z,19Z)); TG(18:3(6Z,9Z,12Z)/22:6(4Z,7Z,10Z,13Z,16Z,19Z)/O-18:0); TG(18:3(6Z,9Z,12Z)/O-18:0/18:3(6Z,9Z,12Z)); TG(18:3(6Z,9Z,12Z)/O-18:0/20:2n6); TG(18:3(6Z,9Z,12Z)/O-18:0/20:3n6); TG(18:3(6Z,9Z,12Z)/O-18:0/20:4(5Z,8Z,11Z,14Z)); TG(18:3(6Z,9Z,12Z)/O-18:0/22:2(13Z,16Z)); TG(18:3(6Z,9Z,12Z)/O-18:0/22:4(7Z,10Z,13Z,16Z)); TG(18:3(6Z,9Z,12Z)/O-18:0/22:5(4Z,7Z,10Z,13Z,16Z)); TG(18:3(6Z,9Z,12Z)/O-18:0/18:3(9Z,12Z,15Z)); TG(18:3(6Z,9Z,12Z)/O-18:0/18:4(6Z,9Z,12Z,15Z)); TG(18:3(6Z,9Z,12Z)/O-18:0/20:4(8Z,11Z,14Z,17Z)); TG(18:3(6Z,9Z,12Z)/O-18:0/20:5(5Z,8Z,11Z,14Z,17Z)); TG(18:3(6Z,9Z,12Z)/O-18:0/22:5(7Z,10Z,13Z,16Z,19Z)); TG(18:3(6Z,9Z,12Z)/O-18:0/22:6(4Z,7Z,10Z,13Z,16Z,19Z)); TG(20:2n6/14:0/20:2n6); TG(20:2n6/14:0/20:3n6); TG(20:2n6/14:0/20:4(5Z,8Z,11Z,14Z)); TG(20:2n6/14:0/22:2(13Z,16Z)); TG(20:2n6/14:0/22:4(7Z,10Z,13Z,16Z)); TG(20:2n6/14:0/22:5(4Z,7Z,10Z,13Z,16Z)); TG(20:2n6/14:0/18:3(9Z,12Z,15Z)); TG(20:2n6/14:0/18:4(6Z,9Z,12Z,15Z)); TG(20:2n6/14:0/20:4(8Z,11Z,14Z,17Z)); TG(20:2n6/14:0/20:5(5Z,8Z,11Z,14Z,17Z)); TG(20:2n6/14:0/22:5(7Z,10Z,13Z,16Z,19Z)); TG(20:2n6/14:0/22:6(4Z,7Z,10Z,13Z,16Z,19Z)); TG(20:2n6/14:0/O-18:0); TG(20:2n6/15:0/20:2n6); TG(20:2n6/15:0/20:3n6); TG(20:2n6/15:0/20:4(5Z,8Z,11Z,14Z)); TG(20:2n6/15:0/22:2(13Z,16Z)); TG(20:2n6/15:0/22:4(7Z,10Z,13Z,16Z)); TG(20:2n6/15:0/22:5(4Z,7Z,10Z,13Z,16Z)); TG(20:2n6/15:0/18:3(9Z,12Z,15Z)); TG(20:2n6/15:0/18:4(6Z,9Z,12Z,15Z)); TG(20:2n6/15:0/20:4(8Z,11Z,14Z,17Z)); TG(20:2n6/15:0/20:5(5Z,8Z,11Z,14Z,17Z)); TG(20:2n6/15:0/22:5(7Z,10Z,13Z,16Z,19Z)); TG(20:2n6/15:0/22:6(4Z,7Z,10Z,13Z,16Z,19Z)); TG(20:2n6/15:0/O-18:0); TG(20:2n6/16:0/20:2n6); TG(20:2n6/16:0/20:3n6); TG(20:2n6/16:0/20:4(5Z,8Z,11Z,14Z)); TG(20:2n6/16:0/22:2(13Z,16Z)); TG(20:2n6/16:0/22:4(7Z,10Z,13Z,16Z)); TG(20:2n6/16:0/22:5(4Z,7Z,10Z,13Z,16Z)); TG(20:2n6/16:0/18:3(9Z,12Z,15Z)); TG(20:2n6/16:0/18:4(6Z,9Z,12Z,15Z)); TG(20:2n6/16:0/20:4(8Z,11Z,14Z,17Z)); TG(20:2n6/16:0/20:5(5Z,8Z,11Z,14Z,17Z)); TG(20:2n6/16:0/22:5(7Z,10Z,13Z,16Z,19Z)); TG(20:2n6/16:0/22:6(4Z,7Z,10Z,13Z,16Z,19Z)); TG(20:2n6/16:0/O-18:0); TG(20:2n6/18:0/20:2n6); TG(20:2n6/18:0/20:3n6); TG(20:2n6/18:0/20:4(5Z,8Z,11Z,14Z)); TG(20:2n6/18:0/22:2(13Z,16Z)); TG(20:2n6/18:0/22:4(7Z,10Z,13Z,16Z)); TG(20:2n6/18:0/22:5(4Z,7Z,10Z,13Z,16Z)); TG(20:2n6/18:0/18:3(9Z,12Z,15Z)); TG(20:2n6/18:0/18:4(6Z,9Z,12Z,15Z)); TG(20:2n6/18:0/20:4(8Z,11Z,14Z,17Z)); TG(20:2n6/18:0/20:5(5Z,8Z,11Z,14Z,17Z)); TG(20:2n6/18:0/22:5(7Z,10Z,13Z,16Z,19Z)); TG(20:2n6/18:0/22:6(4Z,7Z,10Z,13Z,16Z,19Z)); TG(20:2n6/18:0/O-18:0); TG(20:2n6/20:0/20:2n6); TG(20:2n6/20:0/20:3n6); TG(20:2n6/20:0/20:4(5Z,8Z,11Z,14Z)); TG(20:2n6/20:0/22:2(13Z,16Z)); TG(20:2n6/20:0/22:4(7Z,10Z,13Z,16Z)); TG(20:2n6/20:0/22:5(4Z,7Z,10Z,13Z,16Z)); TG(20:2n6/20:0/18:3(9Z,12Z,15Z)); TG(20:2n6/20:0/18:4(6Z,9Z,12Z,15Z)); TG(20:2n6/20:0/20:4(8Z,11Z,14Z,17Z)); TG(20:2n6/20:0/20:5(5Z,8Z,11Z,14Z,17Z)); TG(20:2n6/20:0/22:5(7Z,10Z,13Z,16Z,19Z)); TG(20:2n6/20:0/22:6(4Z,7Z,10Z,13Z,16Z,19Z)); TG(20:2n6/20:0/O-18:0); TG(20:2n6/22:0/20:2n6); TG(20:2n6/22:0/20:3n6); TG(20:2n6/22:0/20:4(5Z,8Z,11Z,14Z)); TG(20:2n6/22:0/22:2(13Z,16Z)); TG(20:2n6/22:0/22:4(7Z,10Z,13Z,16Z)); TG(20:2n6/22:0/22:5(4Z,7Z,10Z,13Z,16Z)); TG(20:2n6/22:0/18:3(9Z,12Z,15Z)); TG(20:2n6/22:0/18:4(6Z,9Z,12Z,15Z)); TG(20:2n6/22:0/20:4(8Z,11Z,14Z,17Z)); TG(20:2n6/22:0/20:5(5Z,8Z,11Z,14Z,17Z)); TG(20:2n6/22:0/22:5(7Z,10Z,13Z,16Z,19Z)); TG(20:2n6/22:0/22:6(4Z,7Z,10Z,13Z,16Z,19Z)); TG(20:2n6/22:0/O-18:0); TG(20:2n6/24:0/20:2n6); TG(20:2n6/24:0/20:3n6); TG(20:2n6/24:0/20:4(5Z,8Z,11Z,14Z)); TG(20:2n6/24:0/22:2(13Z,16Z)); TG(20:2n6/24:0/22:4(7Z,10Z,13Z,16Z)); TG(20:2n6/24:0/22:5(4Z,7Z,10Z,13Z,16Z)); TG(20:2n6/24:0/18:3(9Z,12Z,15Z)); TG(20:2n6/24:0/18:4(6Z,9Z,12Z,15Z)); TG(20:2n6/24:0/20:4(8Z,11Z,14Z,17Z)); TG(20:2n6/24:0/20:5(5Z,8Z,11Z,14Z,17Z)); TG(20:2n6/24:0/22:5(7Z,10Z,13Z,16Z,19Z)); TG(20:2n6/24:0/22:6(4Z,7Z,10Z,13Z,16Z,19Z)); TG(20:2n6/24:0/O-18:0); TG(20:2n6/14:1(9Z)/20:2n6); TG(20:2n6/14:1(9Z)/20:3n6); TG(20:2n6/14:1(9Z)/20:4(5Z,8Z,11Z,14Z)); TG(20:2n6/14:1(9Z)/22:2(13Z,16Z)); TG(20:2n6/14:1(9Z)/22:4(7Z,10Z,13Z,16Z)); TG(20:2n6/14:1(9Z)/22:5(4Z,7Z,10Z,13Z,16Z)); TG(20:2n6/14:1(9Z)/18:3(9Z,12Z,15Z)); TG(20:2n6/14:1(9Z)/18:4(6Z,9Z,12Z,15Z)); TG(20:2n6/14:1(9Z)/20:4(8Z,11Z,14Z,17Z)); TG(20:2n6/14:1(9Z)/20:5(5Z,8Z,11Z,14Z,17Z)); TG(20:2n6/14:1(9Z)/22:5(7Z,10Z,13Z,16Z,19Z)); TG(20:2n6/14:1(9Z)/22:6(4Z,7Z,10Z,13Z,16Z,19Z)); TG(20:2n6/14:1(9Z)/O-18:0); TG(20:2n6/16:1(9Z)/20:2n6); TG(20:2n6/16:1(9Z)/20:3n6); TG(20:2n6/16:1(9Z)/20:4(5Z,8Z,11Z,14Z)); TG(20:2n6/16:1(9Z)/22:2(13Z,16Z)); TG(20:2n6/16:1(9Z)/22:4(7Z,10Z,13Z,16Z)); TG(20:2n6/16:1(9Z)/22:5(4Z,7Z,10Z,13Z,16Z)); TG(20:2n6/16:1(9Z)/18:3(9Z,12Z,15Z)); TG(20:2n6/16:1(9Z)/18:4(6Z,9Z,12Z,15Z)); TG(20:2n6/16:1(9Z)/20:4(8Z,11Z,14Z,17Z)); TG(20:2n6/16:1(9Z)/20:5(5Z,8Z,11Z,14Z,17Z)); TG(20:2n6/16:1(9Z)/22:5(7Z,10Z,13Z,16Z,19Z)); TG(20:2n6/16:1(9Z)/22:6(4Z,7Z,10Z,13Z,16Z,19Z)); TG(20:2n6/16:1(9Z)/O-18:0); TG(20:2n6/18:1(11Z)/20:2n6); TG(20:2n6/18:1(11Z)/20:3n6); TG(20:2n6/18:1(11Z)/20:4(5Z,8Z,11Z,14Z)); TG(20:2n6/18:1(11Z)/22:2(13Z,16Z)); TG(20:2n6/18:1(11Z)/22:4(7Z,10Z,13Z,16Z)); TG(20:2n6/18:1(11Z)/22:5(4Z,7Z,10Z,13Z,16Z)); TG(20:2n6/18:1(11Z)/18:3(9Z,12Z,15Z)); TG(20:2n6/18:1(11Z)/18:4(6Z,9Z,12Z,15Z)); TG(20:2n6/18:1(11Z)/20:4(8Z,11Z,14Z,17Z)); TG(20:2n6/18:1(11Z)/20:5(5Z,8Z,11Z,14Z,17Z)); TG(20:2n6/18:1(11Z)/22:5(7Z,10Z,13Z,16Z,19Z)); TG(20:2n6/18:1(11Z)/22:6(4Z,7Z,10Z,13Z,16Z,19Z)); TG(20:2n6/18:1(11Z)/O-18:0); TG(20:2n6/18:1(9Z)/20:2n6); TG(20:2n6/18:1(9Z)/20:3n6); TG(20:2n6/18:1(9Z)/20:4(5Z,8Z,11Z,14Z)); TG(20:2n6/18:1(9Z)/22:2(13Z,16Z)); TG(20:2n6/18:1(9Z)/22:4(7Z,10Z,13Z,16Z)); TG(20:2n6/18:1(9Z)/22:5(4Z,7Z,10Z,13Z,16Z)); TG(20:2n6/18:1(9Z)/18:3(9Z,12Z,15Z)); TG(20:2n6/18:1(9Z)/18:4(6Z,9Z,12Z,15Z)); TG(20:2n6/18:1(9Z)/20:4(8Z,11Z,14Z,17Z)); TG(20:2n6/18:1(9Z)/20:5(5Z,8Z,11Z,14Z,17Z)); TG(20:2n6/18:1(9Z)/22:5(7Z,10Z,13Z,16Z,19Z)); TG(20:2n6/18:1(9Z)/22:6(4Z,7Z,10Z,13Z,16Z,19Z)); TG(20:2n6/18:1(9Z)/O-18:0); TG(20:2n6/20:1(11Z)/20:2n6); TG(20:2n6/20:1(11Z)/20:3n6); TG(20:2n6/20:1(11Z)/20:4(5Z,8Z,11Z,14Z)); TG(20:2n6/20:1(11Z)/22:2(13Z,16Z)); TG(20:2n6/20:1(11Z)/22:4(7Z,10Z,13Z,16Z)); TG(20:2n6/20:1(11Z)/22:5(4Z,7Z,10Z,13Z,16Z)); TG(20:2n6/20:1(11Z)/18:3(9Z,12Z,15Z)); TG(20:2n6/20:1(11Z)/18:4(6Z,9Z,12Z,15Z)); TG(20:2n6/20:1(11Z)/20:4(8Z,11Z,14Z,17Z)); TG(20:2n6/20:1(11Z)/20:5(5Z,8Z,11Z,14Z,17Z)); TG(20:2n6/20:1(11Z)/22:5(7Z,10Z,13Z,16Z,19Z)); TG(20:2n6/20:1(11Z)/22:6(4Z,7Z,10Z,13Z,16Z,19Z)); TG(20:2n6/20:1(11Z)/O-18:0); TG(20:2n6/20:3(5Z,8Z,11Z)/20:2n6); TG(20:2n6/20:3(5Z,8Z,11Z)/20:3n6); TG(20:2n6/20:3(5Z,8Z,11Z)/20:4(5Z,8Z,11Z,14Z)); TG(20:2n6/20:3(5Z,8Z,11Z)/22:2(13Z,16Z)); TG(20:2n6/20:3(5Z,8Z,11Z)/22:4(7Z,10Z,13Z,16Z)); TG(20:2n6/20:3(5Z,8Z,11Z)/22:5(4Z,7Z,10Z,13Z,16Z)); TG(20:2n6/20:3(5Z,8Z,11Z)/18:3(9Z,12Z,15Z)); TG(20:2n6/20:3(5Z,8Z,11Z)/18:4(6Z,9Z,12Z,15Z)); TG(20:2n6/20:3(5Z,8Z,11Z)/20:4(8Z,11Z,14Z,17Z)); TG(20:2n6/20:3(5Z,8Z,11Z)/20:5(5Z,8Z,11Z,14Z,17Z)); TG(20:2n6/20:3(5Z,8Z,11Z)/22:5(7Z,10Z,13Z,16Z,19Z)); TG(20:2n6/20:3(5Z,8Z,11Z)/22:6(4Z,7Z,10Z,13Z,16Z,19Z)); TG(20:2n6/20:3(5Z,8Z,11Z)/O-18:0); TG(20:2n6/22:1(13Z)/20:2n6); TG(20:2n6/22:1(13Z)/20:3n6); TG(20:2n6/22:1(13Z)/20:4(5Z,8Z,11Z,14Z)); TG(20:2n6/22:1(13Z)/22:2(13Z,16Z)); TG(20:2n6/22:1(13Z)/22:4(7Z,10Z,13Z,16Z)); TG(20:2n6/22:1(13Z)/22:5(4Z,7Z,10Z,13Z,16Z)); TG(20:2n6/22:1(13Z)/18:3(9Z,12Z,15Z)); TG(20:2n6/22:1(13Z)/18:4(6Z,9Z,12Z,15Z)); TG(20:2n6/22:1(13Z)/20:4(8Z,11Z,14Z,17Z)); TG(20:2n6/22:1(13Z)/20:5(5Z,8Z,11Z,14Z,17Z)); TG(20:2n6/22:1(13Z)/22:5(7Z,10Z,13Z,16Z,19Z)); TG(20:2n6/22:1(13Z)/22:6(4Z,7Z,10Z,13Z,16Z,19Z)); TG(20:2n6/22:1(13Z)/O-18:0); TG(20:2n6/24:1(15Z)/20:2n6); TG(20:2n6/24:1(15Z)/20:3n6); TG(20:2n6/24:1(15Z)/20:4(5Z,8Z,11Z,14Z)); TG(20:2n6/24:1(15Z)/22:2(13Z,16Z)); TG(20:2n6/24:1(15Z)/22:4(7Z,10Z,13Z,16Z)); TG(20:2n6/24:1(15Z)/22:5(4Z,7Z,10Z,13Z,16Z)); TG(20:2n6/24:1(15Z)/18:3(9Z,12Z,15Z))

Protein: Phospholipase B1, membrane-associated (gene PLB1, UniProt Q6P1J6, HMDBP07301, locus 2p23.2); also called Lysophospholipase, PLB/LIP, Phospholipase A2, Phospholipase B, Phospholipase B/lipase, hPLB (part 22 of 36)